Biosynthesis of cofactors - Mariluticola halotolerans (part 1 of 2)
KEGG pathway mhar01240
Organism: Mariluticola halotolerans (Prokaryotes > Bacteria > Alphaproteobacteria > Mariluticola)
Genes are placed on KEGG's reference pathway by orthology. The organism may not use every step.
Class: Pathway map

[Pyrimidine ribonucleotide biosynthesis, UMP => UDP/UTP,CDP/CTP (module M00052, complete in this genome)]
1) UMP <=> UDP. ATP + UMP <=> ADP + UDP (R00158, EC 2.7.4.22). Catalysed by uridylate kinase: pyrH (L1P08_02905).
2) UDP <=> UTP. ATP + UDP <=> ADP + UTP (R00156, EC 2.7.4.6). Catalysed by nucleoside-diphosphate kinase: ndk (L1P08_03975).
3) UTP => CTP. ATP + UTP + Ammonia <=> ADP + Orthophosphate + CTP (R00571, EC 6.3.4.2). Catalysed by CTP synthase: L1P08_03045. Alternatively: ATP + UTP + L-Glutamine + H2O <=> ADP + Orthophosphate + CTP + L-Glutamate (R00573, EC 6.3.4.2). Catalysed by CTP synthase: L1P08_03045.
4) CTP <=> CDP. ATP + CDP <=> ADP + CTP (R00570, EC 2.7.4.6). Catalysed by nucleoside-diphosphate kinase: ndk.

[NAD biosynthesis, aspartate => quinolinate => NAD (module M00115, complete in this genome)]
1) L-Aspartate => Iminoaspartate. L-Aspartate + Oxygen <=> Iminoaspartate + Hydrogen peroxide (R00481, EC 1.4.3.16). Catalysed by L-aspartate oxidase: L1P08_13265.
2) Iminoaspartate => Quinolinate. Quinolinate + 2 H2O + Orthophosphate <=> Iminoaspartate + Glycerone phosphate (R04292, EC 2.5.1.72). Catalysed by quinolinate synthase: nadA (L1P08_13285).
3) Quinolinate => Nicotinate D-ribonucleotide. Nicotinate D-ribonucleotide + Diphosphate + CO2 <=> Quinolinate + 5-Phospho-alpha-D-ribose 1-diphosphate (R03348, EC 2.4.2.19). Catalysed by nicotinate-nucleotide pyrophosphorylase (carboxylating): nadC (L1P08_02155).
4) Nicotinate D-ribonucleotide => Deamino-NAD+. ATP + Nicotinate D-ribonucleotide <=> Diphosphate + Deamino-NAD+ (R03005, EC 2.7.7.18). Catalysed by nicotinate-nucleotide adenylyltransferase: L1P08_11975.
5) Deamino-NAD+ => NAD+. ATP + Deamino-NAD+ + Ammonia <=> AMP + Diphosphate + NAD+ (R00189, EC 6.3.1.5). Catalysed by NAD+ synthase: L1P08_02070.

[Coenzyme A biosynthesis, pantothenate => CoA (module M00120, complete in this genome)]
1) Pantothenate => D-4'-Phosphopantothenate. ATP + Pantothenate <=> ADP + D-4'-Phosphopantothenate (R03018, EC 2.7.1.33). Catalysed by type I pantothenate kinase: coaA (L1P08_10805).
2) D-4'-Phosphopantothenate => (R)-4'-Phosphopantothenoyl-L-cysteine. CTP + D-4'-Phosphopantothenate + L-Cysteine <=> CMP + Diphosphate + (R)-4'-Phosphopantothenoyl-L-cysteine (R04231, EC 6.3.2.5). Catalysed by phosphopantothenoylcysteine decarboxylase / phosphopantothenate---cysteine ligase: coaBC (L1P08_10705).
3) (R)-4'-Phosphopantothenoyl-L-cysteine => Pantetheine 4'-phosphate. (R)-4'-Phosphopantothenoyl-L-cysteine <=> Pantetheine 4'-phosphate + CO2 (R03269, EC 4.1.1.36). Catalysed by phosphopantothenoylcysteine decarboxylase / phosphopantothenate---cysteine ligase: coaBC.
4) Pantetheine 4'-phosphate => Dephospho-CoA. ATP + Pantetheine 4'-phosphate <=> Diphosphate + Dephospho-CoA (R03035, EC 2.7.7.3). Catalysed by pantetheine-phosphate adenylyltransferase: coaD (L1P08_03400).
5) Dephospho-CoA => CoA. ATP + Dephospho-CoA <=> ADP + CoA (R00130, EC 2.7.1.24). Catalysed by dephospho-CoA kinase: coaE (L1P08_11135).

[Molybdenum cofactor biosynthesis, GTP => molybdenum cofactor (module M00880, complete in this genome)]
1) GTP => (8S)-3',8-Cyclo-7,8-dihydroguanosine 5'-triphosphate. GTP + S-Adenosyl-L-methionine + Reduced acceptor <=> (8S)-3',8-Cyclo-7,8-dihydroguanosine 5'-triphosphate + 5'-Deoxyadenosine + L-Methionine + Acceptor (R09394, EC 4.1.99.22). Catalysed by GTP 3',8-cyclase: moaA (L1P08_02035).
2) (8S)-3',8-Cyclo-7,8-dihydroguanosine 5'-triphosphate => Precursor Z. (8S)-3',8-Cyclo-7,8-dihydroguanosine 5'-triphosphate + H2O <=> Precursor Z + Diphosphate (R11372, EC 4.6.1.17). Catalysed by cyclic pyranopterin monophosphate synthase: moaC (L1P08_03005).
3) Precursor Z => Molybdopterin. Precursor Z + 2 Thiocarboxy-[sulfur-carrier protein] <=> Molybdopterin + 2 Sulfur-carrier protein (R09395, EC 2.8.1.12). Catalysed by molybdopterin synthase catalytic subunit: L1P08_00140.
4) Molybdopterin => Adenylated molybdopterin. ATP + Molybdopterin <=> Diphosphate + Adenylated molybdopterin (R09726, EC 2.7.7.75). Catalysed by molybdopterin adenylyltransferase: moaB (L1P08_07525).
5) Adenylated molybdopterin => Molybdoenzyme molybdenum cofactor. Adenylated molybdopterin + Molybdate <=> Molybdoenzyme molybdenum cofactor + AMP + H2O (R09735, EC 2.10.1.1). Catalysed by molybdopterin molybdotransferase: L1P08_03000.

[Adenine ribonucleotide biosynthesis, IMP => ADP,ATP (module M00049, complete in this genome)]
1) IMP => N6-(1,2-Dicarboxyethyl)-AMP. GTP + IMP + L-Aspartate <=> GDP + Orthophosphate + N6-(1,2-Dicarboxyethyl)-AMP (R01135, EC 6.3.4.4). Catalysed by adenylosuccinate synthase: L1P08_14070, L1P08_14510.
2) N6-(1,2-Dicarboxyethyl)-AMP => AMP. N6-(1,2-Dicarboxyethyl)-AMP <=> Fumarate + AMP (R01083, EC 4.3.2.2). Catalysed by adenylosuccinate lyase: purB (L1P08_05110).
3) AMP => ADP. ATP + AMP <=> 2 ADP (R00127, EC 2.7.4.3). Catalysed by adenylate kinase: L1P08_04585.
4) ADP => ATP. ATP + NDP <=> ADP + Nucleoside triphosphate (R00331, EC 2.7.4.6). Catalysed by nucleoside-diphosphate kinase: ndk.

[Lipoic acid biosynthesis, plants and bacteria, octanoyl-ACP => dihydrolipoyl-E2/H (module M00881, complete in this genome)]
1) Octanoyl-[acp] => [Lipoyl-carrier protein E2]-N6-octanoyl-L-lysine. Octanoyl-[acp] + Lipoyl-carrier protein E2 <=> [Lipoyl-carrier protein E2]-N6-octanoyl-L-lysine + Acyl-carrier protein (R12427, EC 2.3.1.181). Catalysed by lipoyl(octanoyl) transferase: lipB (L1P08_04495).
2) [Lipoyl-carrier protein E2]-N6-octanoyl-L-lysine => Enzyme N6-(dihydrolipoyl)lysine. [Lipoyl-carrier protein E2]-N6-octanoyl-L-lysine + [Fe-S] cluster scaffold protein carrying a [4Fe-4S]2+ cluster + 2 S-Adenosyl-L-methionine + 2 Reduced [2Fe-2S] ferredoxin + 8 H+ <=> Enzyme N6-(dihydrolipoyl)lysine + [Fe-S] cluster scaffold protein + 2 Hydrogen sulfide + 4 Fe2+ + 2 L-Methionine + 2 5'-Deoxyadenosine + 2 Oxidized [2Fe-2S] ferredoxin (R12423, EC 2.8.1.8). Catalysed by lipoyl synthase: lipA (L1P08_03110).
3) From the substrate of step 1: Octanoyl-[acp] => [Glycine cleavage system H]-N6-octanoyl-L-lysine. Octanoyl-[acp] + Glycine cleavage system H <=> [Glycine cleavage system H]-N6-octanoyl-L-lysine + Acyl-carrier protein (R12428, EC 2.3.1.181). Catalysed by lipoyl(octanoyl) transferase: lipB.
4) [Glycine cleavage system H]-N6-octanoyl-L-lysine => Dihydrolipoylprotein. [Glycine cleavage system H]-N6-octanoyl-L-lysine + [Fe-S] cluster scaffold protein carrying a [4Fe-4S]2+ cluster + 2 S-Adenosyl-L-methionine + 2 Reduced [2Fe-2S] ferredoxin + 8 H+ <=> Dihydrolipoylprotein + [Fe-S] cluster scaffold protein + 2 Hydrogen sulfide + 4 Fe2+ + 2 L-Methionine + 2 5'-Deoxyadenosine + 2 Oxidized [2Fe-2S] ferredoxin (R12424, EC 2.8.1.8). Catalysed by lipoyl synthase: lipA.

[Glutathione biosynthesis, glutamate => glutathione (module M00118, complete in this genome)]
1) L-Glutamate => gamma-L-Glutamyl-L-cysteine. ATP + L-Glutamate + L-Cysteine <=> ADP + Orthophosphate + gamma-L-Glutamyl-L-cysteine (R00894, EC 6.3.2.2). Catalysed by glutamate---cysteine ligase: L1P08_07720.
2) gamma-L-Glutamyl-L-cysteine => Glutathione. ATP + gamma-L-Glutamyl-L-cysteine + Glycine <=> ADP + Orthophosphate + Glutathione (R00497, EC 6.3.2.3). Catalysed by glutathione synthase: gshB (L1P08_10900).

[Cobalamin biosynthesis, anaerobic, uroporphyrinogen III => sirohydrochlorin => cobyrinate a,c-diamide (module M00924, partly present)]
1) Uroporphyrinogen III => Precorrin 2. 2 S-Adenosyl-L-methionine + Uroporphyrinogen III <=> 2 S-Adenosyl-L-homocysteine + Precorrin 2 (R03194, EC 2.1.1.107). Catalysed by uroporphyrin-III C-methyltransferase / precorrin-2 dehydrogenase / sirohydrochlorin ferrochelatase: cysG (L1P08_05520), cysG (L1P08_15600); uroporphyrin-III C-methyltransferase: cobA (L1P08_09275).
2) Precorrin 2 => Sirohydrochlorin. Precorrin 2 + NAD+ <=> Sirohydrochlorin + NADH + H+ (R03947, EC 1.3.1.76). Catalysed by uroporphyrin-III C-methyltransferase / precorrin-2 dehydrogenase / sirohydrochlorin ferrochelatase: cysG.
3) Sirohydrochlorin => Cobalt-sirohydrochlorin. Sirohydrochlorin + Cobalt ion <=> Cobalt-sirohydrochlorin + 2 H+ (R05807, EC 4.99.1.3). Catalysed by sirohydrochlorin cobaltochelatase: L1P08_09315.
4) Cobalt-sirohydrochlorin => Cobalt-factor III. Cobalt-sirohydrochlorin + S-Adenosyl-L-methionine <=> Cobalt-factor III + S-Adenosyl-L-homocysteine (R05808, EC 2.1.1.151). Catalysed by precorrin-2/cobalt-factor-2 C20-methyltransferase: cobI (L1P08_09300).
5) Cobalt-factor III => Cobalt-precorrin 4. S-Adenosyl-L-methionine + Cobalt-factor III + Reduced acceptor <=> S-Adenosyl-L-homocysteine + Cobalt-precorrin 4 + Acceptor (R11580, EC 2.1.1.272). Catalysed by cobalt-precorrin 5A hydrolase / cobalt-factor III methyltransferase / precorrin-3B C17-methyltransferase: cobJ (L1P08_09295).
6) Cobalt-precorrin 4 => Cobalt-precorrin 5A. Cobalt-precorrin 4 + S-Adenosyl-L-methionine <=> Cobalt-precorrin 5A + S-Adenosyl-L-homocysteine (R05810, EC 2.1.1.271). Catalysed by precorrin-4/cobalt-precorrin-4 C11-methyltransferase: cobM (L1P08_09290).
7) Cobalt-precorrin 5A => Cobalt-precorrin 5B. Cobalt-precorrin 5A + H2O <=> Cobalt-precorrin 5B + Acetaldehyde (R07772, EC 3.7.1.12). Catalysed by cobalt-precorrin 5A hydrolase / cobalt-factor III methyltransferase / precorrin-3B C17-methyltransferase: cobJ.
8) Cobalt-precorrin 5B => Cobalt-precorrin 6. Cobalt-precorrin 5B + S-Adenosyl-L-methionine <=> Cobalt-precorrin 6 + S-Adenosyl-L-homocysteine (R07773, EC 2.1.1.195). Catalysed by cobalt-precorrin-5B (C1)-methyltransferase: L1P08_09280.
9) Cobalt-precorrin 6 => Cobalt-dihydro-precorrin 6. Cobalt-precorrin 6 + NADH + H+ <=> Cobalt-dihydro-precorrin 6 + NAD+ (R05812, EC 1.3.1.106). Catalysed by precorrin-6A/cobalt-precorrin-6A reductase: L1P08_09285.
10) Cobalt-dihydro-precorrin 6 => Cobalt-precorrin 7. Cobalt-dihydro-precorrin 6 + S-Adenosyl-L-methionine <=> Cobalt-precorrin 7 + S-Adenosyl-L-homocysteine + CO2 (R07774, EC 2.1.1.196). Catalysed by precorrin-6B C5,15-methyltransferase / cobalt-precorrin-6B C5,C15-methyltransferase: cbiE (L1P08_09305).
11) Cobalt-precorrin 7 => Cobalt-precorrin 8. Cobalt-precorrin 7 + S-Adenosyl-L-methionine <=> Cobalt-precorrin 8 + S-Adenosyl-L-homocysteine (R07775, EC 2.1.1.289). Catalysed by precorrin-6B C5,15-methyltransferase / cobalt-precorrin-6B C5,C15-methyltransferase: cbiE.
12) Cobalt-precorrin 8 <=> Cobyrinate (R05814, EC 5.4.99.60). Catalysed by precorrin-8X/cobalt-precorrin-8 methylmutase: L1P08_09310.
13) Cobyrinate => Cob(II)yrinate a,c diamide. Cobyrinate + 2 L-Glutamine + 2 ATP + 2 H2O <=> Cob(II)yrinate a,c diamide + 2 L-Glutamate + 2 ADP + 2 Orthophosphate (R05815, EC 6.3.5.11). Catalysed by cobyrinic acid a,c-diamide synthase: L1P08_09270.

[Cobalamin biosynthesis, cobyrinate a,c-diamide => cobalamin (module M00122, partly present)]
1) Cob(II)yrinate a,c diamide => Adenosyl cobyrinate a,c diamide. 2 ATP + 2 Cob(II)yrinate a,c diamide + [Reduced NADPH---hemoprotein reductase] <=> 2 Triphosphate + 2 Adenosyl cobyrinate a,c diamide + [Oxidized NADPH---hemoprotein reductase] (R12184, EC 2.5.1.17). Catalysed by cob(I)alamin adenosyltransferase: L1P08_12480; cob(I)alamin adenosyltransferase: cobO (L1P08_09350).
2) Adenosyl cobyrinate a,c diamide => Adenosyl cobyrinate hexaamide. Adenosyl cobyrinate a,c diamide + 4 L-Glutamine + 4 ATP + 4 H2O <=> Adenosyl cobyrinate hexaamide + 4 L-Glutamate + 4 Orthophosphate + 4 ADP (R05225, EC 6.3.5.10). Catalysed by adenosylcobyric acid synthase: L1P08_09265.
3) Adenosyl cobyrinate hexaamide => Adenosyl cobinamide. ATP + Adenosyl cobyrinate hexaamide + (R)-1-Aminopropan-2-ol <=> ADP + Orthophosphate + Adenosyl cobinamide (R07302, EC 6.3.1.10). Catalysed by adenosylcobinamide-phosphate synthase: cbiB (L1P08_09260).
4) Adenosyl cobinamide => Adenosyl cobinamide phosphate. Adenosyl cobinamide + ATP <=> Adenosyl cobinamide phosphate + ADP (R05221, EC 2.7.1.156). Catalysed by adenosylcobinamide kinase / adenosylcobinamide-phosphate guanylyltransferase: cobU (L1P08_09250). Alternatively: Adenosyl cobinamide + GTP <=> Adenosyl cobinamide phosphate + GDP (R06558, EC 2.7.1.156). Catalysed by adenosylcobinamide kinase / adenosylcobinamide-phosphate guanylyltransferase: cobU.
Alternative to steps 3-4: Adenosyl cobyrinate hexaamide => Adenosyl cobinamide phosphate. Adenosyl cobyrinate hexaamide + D-1-Aminopropan-2-ol O-phosphate + ATP <=> Adenosyl cobinamide phosphate + ADP + Orthophosphate (R06529, EC 6.3.1.10). Catalysed by adenosylcobinamide-phosphate synthase: cbiB.
5) Adenosyl cobinamide phosphate => Adenosine-GDP-cobinamide. Adenosyl cobinamide phosphate + GTP <=> Adenosine-GDP-cobinamide + Diphosphate (R05222, EC 2.7.7.62). Catalysed by adenosylcobinamide kinase / adenosylcobinamide-phosphate guanylyltransferase: cobU.
6) New starting compound: Dimethylbenzimidazole => N1-(5-Phospho-alpha-D-ribosyl)-5,6-dimethylbenzimidazole. Nicotinate D-ribonucleotide + Dimethylbenzimidazole <=> Nicotinate + N1-(5-Phospho-alpha-D-ribosyl)-5,6-dimethylbenzimidazole + H+ (R04148, EC 2.4.2.21). Catalysed by nicotinate-nucleotide--dimethylbenzimidazole phosphoribosyltransferase: cobT (L1P08_02020).
7) N1-(5-Phospho-alpha-D-ribosyl)-5,6-dimethylbenzimidazole => alpha-Ribazole. Reaction R04594. No gene is listed for this step.
8) Adenosine-GDP-cobinamide + alpha-Ribazole => Cobamide coenzyme. Cobamide coenzyme + GMP <=> Adenosine-GDP-cobinamide + alpha-Ribazole (R05223, EC 2.7.8.26). Catalysed by adenosylcobinamide-GDP ribazoletransferase: L1P08_02015.

[Cobalamin biosynthesis, aerobic, uroporphyrinogen III => precorrin 2 => cobyrinate a,c-diamide (module M00925, partly present)]
1) Uroporphyrinogen III => Precorrin 2. Reaction R03194 (cysG, cobA), as in step 1 of module M00924.
2) Precorrin 2 => Precorrin 3A. S-Adenosyl-L-methionine + Precorrin 2 <=> S-Adenosyl-L-homocysteine + Precorrin 3A + H+ (R03948, EC 2.1.1.130). Catalysed by precorrin-2/cobalt-factor-2 C20-methyltransferase: cobI.
3) Precorrin 3A => Precorrin 3B. Reaction R05217. No gene is listed for this step.
4) Precorrin 3B => Precorrin 4. S-Adenosyl-L-methionine + Precorrin 3B <=> S-Adenosyl-L-homocysteine + Precorrin 4 (R05180, EC 2.1.1.131). Catalysed by cobalt-precorrin 5A hydrolase / cobalt-factor III methyltransferase / precorrin-3B C17-methyltransferase: cobJ.
5) Precorrin 4 => Precorrin 5. S-Adenosyl-L-methionine + Precorrin 4 <=> S-Adenosyl-L-homocysteine + Precorrin 5 (R05181, EC 2.1.1.133). Catalysed by precorrin-4/cobalt-precorrin-4 C11-methyltransferase: cobM.
6) Precorrin 5 => Precorrin 6X. Reaction R05219. No gene is listed for this step.
7) Precorrin 6X => Precorrin 6Y. Precorrin 6Y + NADP+ <=> Precorrin 6X + NADPH + H+ (R05150, EC 1.3.1.54). Catalysed by precorrin-6A/cobalt-precorrin-6A reductase: L1P08_09285.
8) Precorrin 6Y => Precorrin 8X. 2 S-Adenosyl-L-methionine + Precorrin 6Y <=> 2 S-Adenosyl-L-homocysteine + Precorrin 8X + CO2 (R05149, EC 2.1.1.132). Catalysed by precorrin-6B C5,15-methyltransferase / cobalt-precorrin-6B C5,C15-methyltransferase: cbiE.
9) Precorrin 8X <=> Hydrogenobyrinate (R05177, EC 5.4.99.61). Catalysed by precorrin-8X/cobalt-precorrin-8 methylmutase: L1P08_09310.
10) Hydrogenobyrinate => Hydrogenobyrinate a,c diamide. Hydrogenobyrinate + 2 L-Glutamine + 2 ATP + 2 H2O <=> Hydrogenobyrinate a,c diamide + 2 Orthophosphate + 2 L-Glutamate + 2 ADP (R05224, EC 6.3.5.9). Catalysed by cobyrinic acid a,c-diamide synthase: L1P08_09270.
11) Hydrogenobyrinate a,c diamide => Cob(II)yrinate a,c diamide. Hydrogenobyrinate a,c diamide + Cobalt ion + ATP + H2O <=> Cob(II)yrinate a,c diamide + Orthophosphate + ADP + H+ (R05227, EC 6.6.1.2). Catalysed by cobaltochelatase CobN: cobN (L1P08_09355); cobaltochelatase CobS: cobS (L1P08_12705); cobaltochelatase CobT: cobT (L1P08_12700).

[Riboflavin biosynthesis, plants and bacteria, GTP => riboflavin/FMN/FAD (module M00125, partly present)]
1) GTP => 2,5-Diamino-6-(5-phospho-D-ribosylamino)pyrimidin-4(3H)-one. GTP + 4 H2O <=> Formate + 2,5-Diamino-6-(5-phospho-D-ribosylamino)pyrimidin-4(3H)-one + 2 Orthophosphate (R00425, EC 3.5.4.25). Catalysed by 3,4-dihydroxy 2-butanone 4-phosphate synthase / GTP cyclohydrolase II: ribB (L1P08_15265).
2) 2,5-Diamino-6-(5-phospho-D-ribosylamino)pyrimidin-4(3H)-one => 5-Amino-6-(5'-phosphoribosylamino)uracil. 2,5-Diamino-6-(5-phospho-D-ribosylamino)pyrimidin-4(3H)-one + H2O <=> 5-Amino-6-(5'-phosphoribosylamino)uracil + Ammonia (R03459, EC 3.5.4.26). Catalysed by diaminohydroxyphosphoribosylaminopyrimidine deaminase / 5-amino-6-(5-phosphoribosylamino)uracil reductase: ribD (L1P08_15255).
3) 5-Amino-6-(5'-phosphoribosylamino)uracil => 5-Amino-6-(5'-phospho-D-ribitylamino)uracil. 5-Amino-6-(5'-phospho-D-ribitylamino)uracil + NADP+ <=> 5-Amino-6-(5'-phosphoribosylamino)uracil + NADPH + H+ (R03458, EC 1.1.1.193). Catalysed by diaminohydroxyphosphoribosylaminopyrimidine deaminase / 5-amino-6-(5-phosphoribosylamino)uracil reductase: ribD.
4) 5-Amino-6-(5'-phospho-D-ribitylamino)uracil => 5-Amino-6-(1-D-ribitylamino)uracil. Reaction R07280. No gene is listed for this step.
5) New starting compound: D-Ribulose 5-phosphate => L-3,4-Dihydroxybutan-2-one 4-phosphate. D-Ribulose 5-phosphate <=> L-3,4-Dihydroxybutan-2-one 4-phosphate + Formate (R07281, EC 4.1.99.12). Catalysed by 3,4-dihydroxy 2-butanone 4-phosphate synthase / GTP cyclohydrolase II: ribB.
6) 5-Amino-6-(1-D-ribitylamino)uracil + L-3,4-Dihydroxybutan-2-one 4-phosphate => 6,7-Dimethyl-8-(D-ribityl)lumazine. 5-Amino-6-(1-D-ribitylamino)uracil + L-3,4-Dihydroxybutan-2-one 4-phosphate <=> 6,7-Dimethyl-8-(D-ribityl)lumazine + 2 H2O + Orthophosphate (R04457, EC 2.5.1.78). Catalysed by 6,7-dimethyl-8-ribityllumazine synthase: ribH (L1P08_15270).
7) 6,7-Dimethyl-8-(D-ribityl)lumazine => Riboflavin. 2 6,7-Dimethyl-8-(D-ribityl)lumazine <=> Riboflavin + 5-Amino-6-(1-D-ribitylamino)uracil (R00066, EC 2.5.1.9). Catalysed by riboflavin synthase: L1P08_15260.
8) Riboflavin => FMN. ATP + Riboflavin <=> ADP + FMN (R00549, EC 2.7.1.26). Catalysed by riboflavin kinase / FMN adenylyltransferase: L1P08_07820.
9) FMN => FAD. ATP + FMN <=> Diphosphate + FAD (R00161, EC 2.7.7.2). Catalysed by riboflavin kinase / FMN adenylyltransferase: L1P08_07820.

[Heme biosynthesis, plants and bacteria, glutamate => heme (module M00121, partly present)]
1) L-Glutamate => L-Glutamyl-tRNA(Glu). tRNA(Glu) + L-Glutamate + ATP <=> L-Glutamyl-tRNA(Glu) + Diphosphate + AMP (R05578, EC 6.1.1.17). Catalysed by glutamyl-tRNA synthetase: gltX (L1P08_02075), gltX (L1P08_02965).
2) L-Glutamyl-tRNA(Glu) => (S)-4-Amino-5-oxopentanoate. Reaction R04109. No gene is listed for this step.
3) (S)-4-Amino-5-oxopentanoate => 5-Aminolevulinate. Reaction R02272. No gene is listed for this step.
4) 5-Aminolevulinate => Porphobilinogen. 2 5-Aminolevulinate <=> Porphobilinogen + 2 H2O (R00036, EC 4.2.1.24). Catalysed by porphobilinogen synthase: hemB (L1P08_06635).
5) Porphobilinogen => Hydroxymethylbilane. 4 Porphobilinogen + H2O <=> Hydroxymethylbilane + 4 Ammonia (R00084, EC 2.5.1.61). Catalysed by hydroxymethylbilane synthase: hemC (L1P08_11640).
6) Hydroxymethylbilane => Uroporphyrinogen III. Hydroxymethylbilane <=> Uroporphyrinogen III + H2O (R03165, EC 4.2.1.75). Catalysed by uroporphyrinogen-III synthase: L1P08_11635, L1P08_13480.
7) Uroporphyrinogen III => Coproporphyrinogen III. Uroporphyrinogen III <=> Coproporphyrinogen III + 4 CO2 (R03197, EC 4.1.1.37). Catalysed by uroporphyrinogen decarboxylase: hemE (L1P08_11150).
8) Coproporphyrinogen III => Protoporphyrinogen IX. Coproporphyrinogen III + Oxygen <=> Protoporphyrinogen IX + 2 CO2 + 2 H2O (R03220, EC 1.3.3.3). Catalysed by coproporphyrinogen III oxidase: hemF (L1P08_15860).
9) Protoporphyrinogen IX => Protoporphyrin. Protoporphyrinogen IX + 3 Acceptor <=> Protoporphyrin + 3 Reduced acceptor (R12605, EC 1.3.99.-). Catalysed by protoporphyrinogen IX oxidase: L1P08_00360, hemJ (L1P08_11155).
10) Protoporphyrin => Heme. Protoporphyrin + Fe2+ <=> Heme + 2 H+ (R00310, EC 4.98.1.1). Catalysed by protoporphyrin/coproporphyrin ferrochelatase: hemH (L1P08_13330).
